# Cardiolipin Biosynthesis CL(16:0/16:0/16:1(9Z)/22:5(7Z,10Z,13Z,16Z,19Z)) (SMP0026972, PW027849)

Organism: Homo sapiens
Category: Metabolite Pathway / Metabolic

## Description
Cardiolipin (CL) is an important component of the inner mitochondrial membrane where it constitutes about 20% of the total lipid composition. It is essential for the optimal function of numerous enzymes that are involved in mitochondrial energy metabolism. (Wikipedia) Cardiolipin biosynthesis occurs mainly in the mitochondria, but there also exists an alternative synthesis route for CDP-diacylglycerol that takes place in the endoplasmic reticulum. This second route may supplement this pathway. All membrane-localized enzymes are coloured dark green in the image. First, dihydroxyacetone phosphate (or glycerone phosphate) from glycolysis is used by the cytosolic enzyme glycerol-3-phosphate dehydrogenase [NAD(+)] to synthesize sn-glycerol 3-phosphate. Second, the mitochondrial outer membrane enzyme glycerol-3-phosphate acyltransferase esterifies an acyl-group to the sn-1 position of sn-glycerol 3-phosphate to form 1-acyl-sn-glycerol 3-phosphate (lysophosphatidic acid or LPA). Third, the enzyme 1-acyl-sn-glycerol-3-phosphate acyltransferase converts LPA into phosphatidic acid (PA or 1,2-diacyl-sn-glycerol 3-phosphate) by esterifying an acyl-group to the sn-2 position of the glycerol backbone. PA is then transferred to the inner mitochondrial membrane to continue cardiolipin synthesis. Fourth, magnesium-dependent phosphatidate cytidylyltransferase catalyzes the conversion of PA into CDP-diacylglycerol. Fifth, CDP-diacylglycerol--glycerol-3-phosphate 3-phosphatidyltransferase synthesizes phosphatidylglycerophosphate (PGP). Sixth, phosphatidylglycerophosphatase and protein-tyrosine phosphatase dephosphorylates PGP to form phosphatidylglycerol (PG). Last, cardiolipin synthase catalyzes the synthesis of cardiolipin by transferring a phosphatidyl group from a second CDP-diacylglycerol to PG. It requires a divalent metal cation cofactor.

## Reactions
1. NADH + Dihydroxyacetone phosphate + Hydrogen Ion => NAD + Glycerol 3-phosphate; enzyme: Glycerol-3-phosphate dehydrogenase [NAD(+)], cytoplasmic (GPD1)
2. Palmityl-CoA + Glycerol 3-phosphate => Coenzyme A + LPA(16:0/0:0); enzyme: Glycerol-3-phosphate acyltransferase 1, mitochondrial (GPAM)
3. Palmityl-CoA + LPA(16:0/0:0) => Coenzyme A + PA(16:0/16:0); enzyme: 1-acyl-sn-glycerol-3-phosphate acyltransferase epsilon (AGPAT5)
4. Cytidine triphosphate + PA(16:0/16:0) => Pyrophosphate + CDP-DG(16:0/16:0); enzyme: Phosphatidate cytidylyltransferase 2 (CDS2); EC 2.7.7.41
5. Glycerol 3-phosphate + CDP-DG(16:0/16:0) => Cytidine monophosphate + PGP(16:0/16:0); enzyme: CDP-diacylglycerol--glycerol-3-phosphate 3-phosphatidyltransferase, mitochondrial (PGS1); EC 2.7.8.5
6. Water + PGP(16:0/16:0) => PG(16:0/16:0) + Phosphate; enzyme: Phosphatidylglycerophosphatase and protein-tyrosine phosphatase 1 (PTPMT1)
7. PG(16:0/16:0) + CDP-DG(16:1(9Z)/22:5(7Z,10Z,13Z,16Z,19Z)) => Cytidine monophosphate + CL(16:0/16:0/16:1(9Z)/22:5(7Z,10Z,13Z,16Z,19Z)); enzyme: Cardiolipin synthase (CRLS1)

## Linked pathways
Glycolysis via Dihydroxyacetone phosphate

## Proteins
Phosphatidate cytidylyltransferase 2 (CDS2, O95674); Cardiolipin synthase (CRLS1, Q9UJA2); CDP-diacylglycerol--glycerol-3-phosphate 3-phosphatidyltransferase, mitochondrial (PGS1, Q32NB8); Glycerol-3-phosphate acyltransferase 1, mitochondrial (GPAM, Q9HCL2); Glycerol-3-phosphate dehydrogenase [NAD(+)], cytoplasmic (GPD1, P21695); Phosphatidylglycerophosphatase and protein-tyrosine phosphatase 1 (PTPMT1, Q8WUK0); 1-acyl-sn-glycerol-3-phosphate acyltransferase epsilon (AGPAT5, Q9NUQ2)

## Metabolites
CDP-DG(16:0/16:0); CDP-DG(16:1(9Z)/22:5(7Z,10Z,13Z,16Z,19Z)); CL(16:0/16:0/16:1(9Z)/22:5(7Z,10Z,13Z,16Z,19Z)); Coenzyme A; Cytidine monophosphate; Cytidine triphosphate; Dihydroxyacetone phosphate; Glycerol 3-phosphate; Hydrogen Ion; LPA(16:0/0:0); NAD; NADH; PA(16:0/16:0); PG(16:0/16:0); PGP(16:0/16:0); Palmityl-CoA; Phosphate; Pyrophosphate; Water

## References
PMID 16678169, PMID 21173190, PMID 22409430, PMID 18238778, PMID 16460752, PMID 24549054, PMID 7772607, PMID 14702039, PMID 17974005